AGORA2 Helicobacter pylori Hp P 8b: Lipopolysaccharide biosynthesis
Organism: Helicobacter pylori Hp P 8b
31 reactions and 20 genes.
Reactions are grouped by the subsystem they have in other AGORA2 strains.

1. 3-deoxy-D-manno-octulosonic-acid 8-phosphate synthease, reversible (KDOPSr), EC 2.5.1.55
   D-Arabinose 5-phosphate + Water + Phosphoenolpyruvate ⇌ 3-Deoxy-D-manno-octulosonate 8-phosphate + hydrogenphosphate  (cytoplasm)
   Genes: AYS22_RS00385

2. 3-deoxy-manno-octulosonate-8-phosphatase (KDOPP), EC 3.1.3.45
   Water + 3-Deoxy-D-manno-octulosonate 8-phosphate → 3-Deoxy-D-manno-2-octulosonate + hydrogenphosphate  (cytoplasm)
   Genes: WP_000593714.1 or AYS22_RS00280

3. 3-deoxy-manno-octulosonate cytidylyltransferase (KDOCT2), EC 2.7.7.38
   CTP + 3-Deoxy-D-manno-2-octulosonate → CMP-3-deoxy-D-manno-octulosonate + Diphosphate  (cytoplasm)
   Genes: AYS22_RS01535 or AYS22_RS01455 or WP_000656951.1

4. 3-deoxy-D-manno-octulosonic acid transferase (CDOSKT), EC 2.4.99.13
   CMP-3-deoxy-D-manno-octulosonate + KDO-lipid IV(A) ⇌ CMP + proton + KDO(2)-lipid IV(A)  (cytoplasm)

5. Endotoxin Synthesis (lauroyl transferase) (EDTXS1), EC 2.3.1.-
   Dodecanoyl-ACP (n-C12:0ACP) + KDO(2)-lipid IV(A) → acyl carrier protein + KDO(2)-lipid IV(A) with laurate  (cytoplasm)
   Genes: AYS22_RS01785

6. Endotoxin Synthesis (myristoyl transferase) (EDTXS2), EC 2.3.1.-
   KDO(2)-lipid IV(A) with laurate + Myristoyl-ACP (n-C14:0ACP) → acyl carrier protein + KDO(2)-lipid (A)  (cytoplasm)

7. heptosyltransferase I (LPS core synthesis) (HEPT1), EC 2.4.1.-
   ADP-L-glycero-D-manno-heptose + KDO(2)-lipid (A) → ADP + proton + heptosyl-kdo2-lipidA  (cytoplasm)
   Genes: AYS22_RS01780 or WP_000684610.1

8. heptosyltransferase II (LPS core synthesis) (HEPT2), EC 2.4.1.-
   ADP-L-glycero-D-manno-heptose + heptosyl-kdo2-lipidA → ADP + proton + heptosyl-heptosyl-kdo2-lipidA  (cytoplasm)
   Genes: AYS22_RS06565 or AYS22_RS06080

9. LPS heptose kinase I (LPS core synthesis) (HEPK1), EC 2.7.1.166
   ATP + heptosyl-heptosyl-kdo2-lipidA → ADP + proton + phospho-heptosyl-heptosyl-kdo2-lipidA  (cytoplasm)

10. heptosyltransferase III (LPS core synthesis) (HEPT3), EC 2.4.1.-
   ADP-L-glycero-D-manno-heptose + phospho-heptosyl-heptosyl-kdo2-lipidA → ADP + proton + heptosyl-phospho-heptosyl-heptosyl-kdo2-lipidA  (cytoplasm)

11. LPS heptose kinase II (LPS core synthesis) (HEPK2), EC 2.7.1.167
   ATP + heptosyl-phospho-heptosyl-heptosyl-kdo2-lipidA → ADP + proton + phospho-heptosyl-phospho-heptosyl-heptosyl-kdo2-lipidA  (cytoplasm)

12. 3-deoxy-D-manno-octulosonic acid transferase III (LPS core biosynthesis) (MOAT3C), EC 2.4.99.12
   CMP-3-deoxy-D-manno-octulosonate + phospho-heptosyl-phospho-heptosyl-heptosyl-kdo2-lipidA → CMP + proton + kdo-phospho-heptosyl-phospho-heptosyl-heptosyl-kdo2-lipidA  (cytoplasm)

13. rhamnosyltransferase I (LPS core biosynthesis) (RHAT1), EC 2.4.1.-
   dTDP-L-rhamnose + kdo-phospho-heptosyl-phospho-heptosyl-heptosyl-kdo2-lipidA → dTDP + proton + inner core oligosaccharide lipid A (E coli)  (cytoplasm)

14. glucosyltransferase I (LPS core synthesis) (GLCTR1), EC 2.4.1.-
   inner core oligosaccharide lipid A (E coli) + UDPglucose → glucosyl-inner core oligosaccharide lipid A + proton + UDP  (cytoplasm)

15. galactosyltransferase I (LPS core synthesis) (GALT1), EC 2.4.1.-
   glucosyl-inner core oligosaccharide lipid A + UDPglucose → galactosyl-glucosyl-inner core oligosaccharide lipid A + proton + UDP  (cytoplasm)

16. glucosyltransferase II (LPS core synthesis) (GLCTR2), EC 2.4.1.-
   galactosyl-glucosyl-inner core oligosaccharide lipid A + UDPglucose → glucosyl-galactosyl-glucosyl-inner core oligosaccharide lipid A + proton + UDP  (cytoplasm)

17. glucosyltransferase III (LPS core synthesis) (GLCTR3), EC 2.4.1.-
   glucosyl-galactosyl-glucosyl-inner core oligosaccharide lipid A + UDPglucose → glucosyl-glucosyl-galactosyl-glucosyl-inner core oligosaccharide lipid A + proton + UDP  (cytoplasm)

18. heptosyltransferase IV (LPS core synthesis) (HEPT4), EC 2.4.1.56
   ADP-L-glycero-D-manno-heptose + glucosyl-glucosyl-galactosyl-glucosyl-inner core oligosaccharide lipid A → ADP + core oligosaccharide lipid A + proton  (cytoplasm)

19. 3-deoxy-D-manno-octulosonic acid transferase (MOAT), EC 2.4.99.12
   CMP-3-deoxy-D-manno-octulosonate + 2,3,23-Tetrakis(beta-hydroxymyristoyl)-D-glucosaminyl-1,6-beta-D-glucosamine 1,4-bisphosphate → CMP + proton + KDO-lipid IV(A)  (cytoplasm)

20. 3-Deoxy-D-manno-octulosonate synthase (KDOS), EC 4.1.2.23
   D-Arabinose + Pyruvate → 3-Deoxy-D-manno-2-octulosonate  (cytoplasm)

21. sedoheptulose 7-phosphate isomerase (reversible) (S7PIr), EC 5.3.1.-
   Sedoheptulose 7-phosphate ⇌ D-Glycero-D-manno-heptose 7-phosphate  (cytoplasm)

22. D-glycero-D-manno-heptose 7-phosphate kinase (GMHEPK), EC 2.7.1.167, 2.7.7.70
   ATP + D-Glycero-D-manno-heptose 7-phosphate → ADP + D-Glycero-D-manno-heptose 1,7-bisphosphate + proton  (cytoplasm)

23. D-glycero-D-manno-heptose 1,7-bisphosphate phosphatase (GMHEPPA), EC 3.1.3.82, 3.1.3.83
   D-Glycero-D-manno-heptose 1,7-bisphosphate + Water → D-Glycero-D-manno-heptose 1-phosphate + hydrogenphosphate  (cytoplasm)
   Genes: AYS22_RS04405

24. D-glycero-D-manno-hepose 1-phosphate adenyltransferase (GMHEPAT), EC 2.7.1.167, 2.7.7.70
   ATP + D-Glycero-D-manno-heptose 1-phosphate + proton → ADP-D-glycero-D-manno-heptose + Diphosphate  (cytoplasm)

25. ADP-D-glycero-D-manno-heptose epimerase (AGMHE), EC 5.1.3.20
   ADP-D-glycero-D-manno-heptose → ADP-L-glycero-D-manno-heptose  (cytoplasm)
   Genes: AYS22_RS04400

26. dTDP-4-dehydrorhamnose reductase, reversible (TDPDRRr), EC 1.1.1.133
   dTDP-4-dehydro-6-deoxy-L-mannose(2-) + proton + Nicotinamide adenine dinucleotide phosphate - reduced ⇌ dTDP-L-rhamnose + Nicotinamide adenine dinucleotide phosphate  (cytoplasm)

27. UDP-3-O-acetylglucosamine deacetylase (UHGADA), EC 3.5.1.108
   Water + UDP-3-O-(3-hydroxytetradecanoyl)-N-acetylglucosamine → Acetate + UDP-3-O-(3-hydroxytetradecanoyl)-D-glucosamine  (cytoplasm)
   Genes: AYS22_RS02350 or WP_000815216.1

28. UDP-3-O-(3-hydroxymyristoyl)glucosamine acyltransferase (U23GAAT), EC 2.3.1.191
   (R)-3-Hydroxytetradecanoyl-[acyl-carrier protein] + UDP-3-O-(3-hydroxytetradecanoyl)-D-glucosamine → acyl carrier protein + proton + UDP-2,3-bis(3-hydroxytetradecanoyl)glucosamine  (cytoplasm)
   Genes: AYS22_RS01360

29. Lipid A disaccaride synthase (LPADSS), EC 2.4.1.182
   2,3-Bis(3-hydroxytetradecanoyl)-beta-D-glucosaminyl 1-phosphate + UDP-2,3-bis(3-hydroxytetradecanoyl)glucosamine → proton + Lipid A Disaccharide + UDP  (cytoplasm)
   Genes: AYS22_RS04440 or WP_001142248.1

30. Tetraacyldisaccharide 4kinase (TDSK), EC 2.7.1.130
   ATP + Lipid A Disaccharide → ADP + proton + 2,3,23-Tetrakis(beta-hydroxymyristoyl)-D-glucosaminyl-1,6-beta-D-glucosamine 1,4-bisphosphate  (cytoplasm)
   Genes: WP_000833891.1 or AYS22_RS02025

31. UDP-sugar hydrolase (USHD), EC 3.6.1.45
   Water + UDP-2,3-bis(3-hydroxytetradecanoyl)glucosamine → 2 proton + 2,3-Bis(3-hydroxytetradecanoyl)-beta-D-glucosaminyl 1-phosphate + UMP  (cytoplasm)